Biosynthesis of secondary metabolites - Hoeflea sp. IMCC20628 (part 2 of 3)
KEGG pathway hoe01110
Organism: Hoeflea sp. IMCC20628 (Prokaryotes > Bacteria > Alphaproteobacteria > Hoeflea)
The steps and any description are KEGG's general ones. This genome's genes are matched to them by orthology.

[Siroheme biosynthesis, glutamyl-tRNA => siroheme (module M00846, partly present)]
Step 7: Precorrin 2 <=> Sirohydrochlorin. Precorrin 2 + NAD+ <=> Sirohydrochlorin + NADH + H+ (R03947, EC 1.3.1.76). Catalysed by uroporphyrin-III C-methyltransferase / precorrin-2 dehydrogenase / sirohydrochlorin ferrochelatase: IMCC20628_01984.
Step 8: Sirohydrochlorin <=> Siroheme. Siroheme + 2 H+ <=> Fe2+ + Sirohydrochlorin (R02864, EC 4.99.1.4). Catalysed by uroporphyrin-III C-methyltransferase / precorrin-2 dehydrogenase / sirohydrochlorin ferrochelatase: IMCC20628_01984.

[Ubiquinone biosynthesis, prokaryotes, chorismate (+ polyprenyl-PP) => ubiquinol (module M00117, partly present)]
Step 1: Chorismate <=> 4-Hydroxybenzoate. Reaction R01302. No gene is listed for this step.
Step 2: 4-Hydroxybenzoate + all-trans-Polyprenyl diphosphate <=> 4-Hydroxy-3-polyprenylbenzoate. all-trans-Polyprenyl diphosphate + 4-Hydroxybenzoate <=> 4-Hydroxy-3-polyprenylbenzoate + Diphosphate (R05000, EC 2.5.1.39). Catalysed by 4-hydroxybenzoate polyprenyltransferase: IMCC20628_02825.
Step 3: 4-Hydroxy-3-polyprenylbenzoate <=> 2-Polyprenylphenol. Reaction R04985. No gene is listed for this step.
Step 4: 2-Polyprenylphenol <=> 2-Polyprenyl-6-hydroxyphenol. Reaction R08768. No gene is listed for this step.
Step 5: 2-Polyprenyl-6-hydroxyphenol <=> 2-Polyprenyl-6-methoxyphenol. 2-Polyprenyl-6-hydroxyphenol + S-Adenosyl-L-methionine <=> 2-Polyprenyl-6-methoxyphenol + S-Adenosyl-L-homocysteine (R08769, EC 2.1.1.222). Catalysed by 2-polyprenyl-6-hydroxyphenyl methylase / 3-demethylubiquinone-9 3-methyltransferase: IMCC20628_04608.
Step 6: 2-Polyprenyl-6-methoxyphenol <=> 2-Methoxy-6-all-trans-polyprenyl-1,4-benzoquinol. 2-Polyprenyl-6-methoxyphenol + Oxygen <=> 2-Methoxy-6-all-trans-polyprenyl-1,4-benzoquinol + H2O (R12658, EC 1.14.13.-). Catalysed by 2-octaprenyl-6-methoxyphenol hydroxylase: IMCC20628_02065, IMCC20628_04280.
Step 7: 2-Methoxy-6-all-trans-polyprenyl-1,4-benzoquinol <=> 5-Methoxy-2-methyl-3-(all-trans-polyprenyl)benzene-1,4-diol. S-Adenosyl-L-methionine + 2-Methoxy-6-all-trans-polyprenyl-1,4-benzoquinol <=> S-Adenosyl-L-homocysteine + 5-Methoxy-2-methyl-3-(all-trans-polyprenyl)benzene-1,4-diol (R09737, EC 2.1.1.201). Catalysed by demethylmenaquinone methyltransferase / 2-methoxy-6-polyprenyl-1,4-benzoquinol methylase: IMCC20628_03877.
Step 8: 5-Methoxy-2-methyl-3-(all-trans-polyprenyl)benzene-1,4-diol <=> 3-Demethylubiquinol. Reaction R12067. No gene is listed for this step.
Step 9: 3-Demethylubiquinol <=> Ubiquinol. S-Adenosyl-L-methionine + 3-Demethylubiquinol <=> S-Adenosyl-L-homocysteine + Ubiquinol (R12657, EC 2.1.1.64). Catalysed by 2-polyprenyl-6-hydroxyphenyl methylase / 3-demethylubiquinone-9 3-methyltransferase: IMCC20628_04608.

[Ornithine-ammonia cycle (module M00978, partly present)]
Step 1: Ammonia <=> L-Glutamine. ATP + L-Glutamate + Ammonia <=> ADP + Orthophosphate + L-Glutamine (R00253, EC 6.3.1.2). Catalysed by glutamine synthetase: IMCC20628_01899, IMCC20628_02055, IMCC20628_02917, IMCC20628_03409, IMCC20628_04476.
Step 2: L-Glutamine <=> Carbamoyl phosphate. 2 ATP + L-Glutamine + HCO3- + H2O <=> 2 ADP + Orthophosphate + L-Glutamate + Carbamoyl phosphate (R00575, EC 6.3.5.5). Catalysed by carbamoyl-phosphate synthase large subunit: IMCC20628_00757; carbamoyl-phosphate synthase small subunit: IMCC20628_00771.
Step 3: Carbamoyl phosphate <=> L-Citrulline. Carbamoyl phosphate + L-Ornithine <=> Orthophosphate + L-Citrulline (R01398, EC 2.1.3.3). Catalysed by ornithine carbamoyltransferase: IMCC20628_00035, IMCC20628_03650.
Step 4: L-Citrulline <=> N-(L-Arginino)succinate. ATP + L-Citrulline + L-Aspartate <=> AMP + Diphosphate + N-(L-Arginino)succinate (R01954, EC 6.3.4.5). Catalysed by argininosuccinate synthase: IMCC20628_04311.
Step 5: N-(L-Arginino)succinate <=> L-Arginine. N-(L-Arginino)succinate <=> Fumarate + L-Arginine (R01086, EC 4.3.2.1). Catalysed by argininosuccinate lyase: IMCC20628_00974, IMCC20628_04571.
Step 6: L-Arginine <=> CO2 + Ammonia. Reaction R13308. No gene is listed for this step.

[Phenylalanine biosynthesis, chorismate => phenylpyruvate => phenylalanine (module M00024, partly present)]
Step 1: Chorismate <=> Prephenate (R01715, EC 5.4.99.5). Catalysed by chorismate mutase: IMCC20628_04364.
Step 2: Prephenate <=> Phenylpyruvate. Prephenate <=> Phenylpyruvate + H2O + CO2 (R01373, EC 4.2.1.51). Catalysed by prephenate dehydratase: IMCC20628_04067.
Step 3: Phenylpyruvate <=> L-Phenylalanine. L-Phenylalanine + 2-Oxoglutarate <=> Phenylpyruvate + L-Glutamate (R00694, EC 2.6.1.1, 2.6.1.9). Catalysed by aspartate aminotransferase: IMCC20628_00735; histidinol-phosphate aminotransferase: IMCC20628_01091, IMCC20628_04557.

[Trehalose biosynthesis, D-glucose-1P => trehalose (module M00565, partly present)]
Step 1: D-Glucose 1-phosphate <=> ADP-glucose. ATP + D-Glucose 1-phosphate <=> Diphosphate + ADP-glucose (R00948, EC 2.7.7.27). Catalysed by glucose-1-phosphate adenylyltransferase: IMCC20628_00344.
Step 2: ADP-glucose <=> Amylose. ADP-glucose + Amylose <=> ADP + Amylose (R02421, EC 2.4.1.21). Catalysed by starch synthase: IMCC20628_00343.
Step 3: Amylose <=> Starch (R02110, EC 2.4.1.18). Catalysed by 1,4-alpha-glucan branching enzyme: IMCC20628_00345.
Step 4: Starch <=> Maltodextrin. Reaction R11261. No gene is listed for this step.
Step 5: Maltodextrin <=> 1-alpha-D-[(1->4)-alpha-D-Glucosyl](n-1)-alpha-D-glucopyranoside. Reaction R01824. No gene is listed for this step.
Step 6: 1-alpha-D-[(1->4)-alpha-D-Glucosyl](n-1)-alpha-D-glucopyranoside <=> alpha,alpha-Trehalose. Reaction R11256. No gene is listed for this step.

[Further reactions]
  7,9,12-Octaketide intermediate 1 <=> 7,9,12-Octaketide intermediate 2. 7,9,12-Octaketide intermediate 1 + NADPH + H+ <=> 7,9,12-Octaketide intermediate 2 + NADP+ (R09262, EC 1.1.1.-). Catalysed by ketoreductase: IMCC20628_03245.
  7,9,12-Octaketide intermediate 2 <=> 7,9,12-Octaketide intermediate 3. 7,9,12-Octaketide intermediate 2 <=> 7,9,12-Octaketide intermediate 3 + 2 H2O (R09265, EC 4.2.1.-). Catalysed by aromatase: IMCC20628_03255.
  18-Carbamoyl-3,5,7,9,11,13,15,17-octaoxooctadecanoyl-[acp] <=> C-9 Reduced nonaketamide. 18-Carbamoyl-3,5,7,9,11,13,15,17-octaoxooctadecanoyl-[acp] + NADPH + H+ <=> C-9 Reduced nonaketamide + NADP+ (R06642, EC 1.1.1.-). Catalysed by ketoreductase: IMCC20628_03245.
  7,9,12-Decaketide intermediate 1 <=> 7,9,12-Decaketide intermediate 2. 7,9,12-Decaketide intermediate 1 + NADPH + H+ <=> 7,9,12-Decaketide intermediate 2 + NADP+ (R09263, EC 1.1.1.-). Catalysed by ketoreductase: IMCC20628_03245.
  3-Oxo-OPC8-CoA <=> OPC6-CoA. OPC6-CoA + Acetyl-CoA <=> CoA + 3-Oxo-OPC8-CoA (R07891, EC 2.3.1.16). Catalysed by acetyl-CoA acyltransferase: IMCC20628_01509.
  3-Oxo-OPC6-CoA <=> OPC4-CoA. OPC4-CoA + Acetyl-CoA <=> CoA + 3-Oxo-OPC6-CoA (R07895, EC 2.3.1.16). Catalysed by acetyl-CoA acyltransferase: IMCC20628_01509.
  3-Oxo-OPC4-CoA <=> (+)-7-Isojasmonic acid CoA. (+)-7-Isojasmonic acid CoA + Acetyl-CoA <=> CoA + 3-Oxo-OPC4-CoA (R07899, EC 2.3.1.16). Catalysed by acetyl-CoA acyltransferase: IMCC20628_01509.
  Geranylgeranyl diphosphate <=> Prephytoene diphosphate. 2 Geranylgeranyl diphosphate <=> Diphosphate + Prephytoene diphosphate (R02065, EC 2.5.1.32). Catalysed by 15-cis-phytoene synthase: IMCC20628_01781.
  Prephytoene diphosphate <=> 15-cis-Phytoene. Prephytoene diphosphate <=> Diphosphate + 15-cis-Phytoene (R04218, EC 2.5.1.32). Catalysed by 15-cis-phytoene synthase: IMCC20628_01781.
  Acetyl-CoA <=> Acetoacetyl-CoA. 2 Acetyl-CoA <=> CoA + Acetoacetyl-CoA (R00238, EC 2.3.1.16, 2.3.1.9). Catalysed by acetyl-CoA C-acetyltransferase: IMCC20628_01509, IMCC20628_02028, IMCC20628_02654, IMCC20628_03631, IMCC20628_04484.
  (5S,6S)-6-Amino-5-hydroxycyclohexa-1,3-diene-1-carboxylate <=> (1R,6S)-6-Amino-5-oxocyclohex-2-ene-1-carboxylate (R09707, EC 5.3.3.17). Catalysed by trans-2,3-dihydro-3-hydroxyanthranilate isomerase: IMCC20628_00931.
  5-Methylphenazine-1-carboxylate <=> Pyocyanine. 5-Methylphenazine-1-carboxylate + NADH + Oxygen <=> Pyocyanine + NAD+ + CO2 + H2O (R11346, EC 1.14.13.218). Catalysed by 5-methylphenazine-1-carboxylate 1-monooxygenase: IMCC20628_02267.
  Demethylmenaquinol <=> Menaquinol. Demethylmenaquinol + S-Adenosyl-L-methionine <=> Menaquinol + S-Adenosyl-L-homocysteine (R09736, EC 2.1.1.163). Catalysed by demethylmenaquinone methyltransferase / 2-methoxy-6-polyprenyl-1,4-benzoquinol methylase: IMCC20628_03877.
  D-Mannose 6-phosphate <=> D-Mannose 1-phosphate (R01818, EC 5.4.2.8). Catalysed by phosphomannomutase: IMCC20628_04037.
  L-Galactose <=> L-Galactono-1,4-lactone. L-Galactose + NAD+ <=> L-Galactono-1,4-lactone + NADH + H+ (R07675, EC 1.1.1.122). Catalysed by D-threo-aldose 1-dehydrogenase: IMCC20628_03728.
  Glycine <=> 5-Aminolevulinate. Succinyl-CoA + Glycine <=> 5-Aminolevulinate + CoA + CO2 (R00830, EC 2.3.1.37). Catalysed by 5-aminolevulinate synthase: IMCC20628_02054.
  Anthranilate <=> Anthraniloyl-CoA. ATP + Anthranilate + CoA <=> AMP + Diphosphate + Anthraniloyl-CoA (R00982, EC 6.2.1.32). Catalysed by 2-aminobenzoate-CoA ligase: IMCC20628_01400.
  Anthraniloyl-CoA <=> 2-Methylquinolin-4-ol. Anthraniloyl-CoA + 2 Malonyl-CoA <=> 2-Methylquinolin-4-ol + 3 CO2 + 3 CoA (R12049, EC 2.3.1.-). Catalysed by acyl carrier protein: IMCC20628_02462.
  Indoleglycerol phosphate <=> Indole. Indoleglycerol phosphate <=> Indole + D-Glyceraldehyde 3-phosphate (R02340, EC 4.2.1.20). Catalysed by tryptophan synthase alpha chain: IMCC20628_04185; tryptophan synthase beta chain: IMCC20628_04184.
  L-Methionine <=> S-Adenosyl-L-methionine. Orthophosphate + Diphosphate + S-Adenosyl-L-methionine <=> ATP + L-Methionine + H2O (R00177, EC 2.5.1.6). Catalysed by S-adenosylmethionine synthetase: IMCC20628_03911.
  L-Tryptophan <=> Tryptamine. L-Tryptophan <=> Tryptamine + CO2 (R00685, EC 4.1.1.105, 4.1.1.28). Catalysed by aromatic-L-amino-acid/L-tryptophan decarboxylase: IMCC20628_02652.
  2-Dehydropantoate <=> (R)-Pantoate. (R)-Pantoate + NADP+ <=> 2-Dehydropantoate + NADPH + H+ (R02472, EC 1.1.1.169). Catalysed by 2-dehydropantoate 2-reductase: IMCC20628_02197, IMCC20628_03214, IMCC20628_04048.
  dTDP-4-oxo-6-deoxy-D-glucose <=> dTDP-3,4-dioxo-2,6-dideoxy-D-glucose. dTDP-4-oxo-6-deoxy-D-glucose <=> dTDP-3,4-dioxo-2,6-dideoxy-D-glucose + H2O (R05518, EC 4.2.1.159). Catalysed by dTDP-4-dehydro-6-deoxy-alpha-D-glucopyranose 2,3-dehydratase: IMCC20628_04711.
  L-Arogenate <=> L-Tyrosine. L-Arogenate + NAD+ <=> L-Tyrosine + CO2 + NADH + H+ (R00732, EC 1.3.1.43). Catalysed by cyclohexadieny/prephenate dehydrogenase: IMCC20628_04558.
  L-Arogenate <=> L-Phenylalanine. L-Arogenate <=> L-Phenylalanine + H2O + CO2 (R00691, EC 4.2.1.51). Catalysed by prephenate dehydratase: IMCC20628_04067.
  L-Glutamate + L-Cysteine => gamma-L-Glutamyl-L-cysteine. ATP + L-Glutamate + L-Cysteine <=> ADP + Orthophosphate + gamma-L-Glutamyl-L-cysteine (R00894, EC 6.3.2.2). Catalysed by glutamate---cysteine ligase: IMCC20628_03057.
  trans,trans-Farnesyl diphosphate <=> di-trans,poly-cis-Undecaprenyl diphosphate. trans,trans-Farnesyl diphosphate + 8 Isopentenyl diphosphate <=> di-trans,poly-cis-Undecaprenyl diphosphate + 8 Diphosphate (R06447, EC 2.5.1.31). Catalysed by undecaprenyl diphosphate synthase: IMCC20628_02130.
  trans,trans-Farnesyl diphosphate <=> all-trans-Octaprenyl diphosphate. trans,trans-Farnesyl diphosphate + 5 Isopentenyl diphosphate <=> all-trans-Octaprenyl diphosphate + 5 Diphosphate (R09248, EC 2.5.1.90). Catalysed by octaprenyl-diphosphate synthase: IMCC20628_02842.
  Acyl-carrier protein + Malonyl-CoA <=> Malonyl-[acyl-carrier protein]. Malonyl-CoA + Acyl-carrier protein <=> CoA + Malonyl-[acyl-carrier protein] (R01626, EC 2.3.1.39). Catalysed by [acyl-carrier-protein] S-malonyltransferase: IMCC20628_02464.
  7,9,12-Decaketide intermediate 4 <=> 7,9,12-Decaketide intermediate 5. 7,9,12-Decaketide intermediate 4 + NADPH + H+ <=> 7,9,12-Decaketide intermediate 5 + NADP+ (R09264, EC 1.1.1.-). Catalysed by ketoreductase: IMCC20628_03245.
  Acetyl-CoA <=> Malonyl-CoA. ATP + Acetyl-CoA + HCO3- <=> ADP + Orthophosphate + Malonyl-CoA (R00742, EC 6.4.1.2). Catalysed by acetyl-CoA carboxylase, biotin carboxylase subunit: IMCC20628_00011, IMCC20628_02284; acetyl-CoA carboxylase carboxyl transferase subunit alpha: IMCC20628_04538; acetyl-CoA carboxylase carboxyl transferase subunit beta: IMCC20628_04186; acetyl-CoA carboxylase biotin carboxyl carrier protein: IMCC20628_00010, IMCC20628_02283.
  Acetaldehyde <=> Acetate. Acetaldehyde + NAD+ + H2O <=> Acetate + NADH + H+ (R00710, EC 1.2.1.3). Catalysed by aldehyde dehydrogenase (NAD+): IMCC20628_00542, IMCC20628_01534, IMCC20628_04057, IMCC20628_04098, IMCC20628_04136, IMCC20628_04745.
  Acetate <=> Acetyl-CoA. ATP + Acetate + CoA <=> AMP + Diphosphate + Acetyl-CoA (R00235, EC 6.2.1.1). Catalysed by acetyl-CoA synthetase: IMCC20628_04243, IMCC20628_04592.
  Propanoyl-CoA + Acetyl-CoA <=> 2-Methylacetoacetyl-CoA. Propanoyl-CoA + Acetyl-CoA <=> CoA + 2-Methylacetoacetyl-CoA (R00927, EC 2.3.1.16). Catalysed by acetyl-CoA acyltransferase: IMCC20628_01509.
  cis-beta-D-Glucosyl-2-hydroxycinnamate <=> cis-2-Hydroxycinnamate. cis-beta-D-Glucosyl-2-hydroxycinnamate + H2O <=> cis-2-Hydroxycinnamate + D-Glucose (R04998, EC 3.2.1.21). Catalysed by beta-glucosidase: IMCC20628_00287.
  Malonyl-CoA <=> Dodecanoyl-[acyl-carrier protein]. Malonyl-CoA + Acetyl-CoA <=> Dodecanoyl-[acyl-carrier protein] (R11671). Catalysed by 3-oxoacyl-[acyl-carrier protein] reductase: IMCC20628_00022, IMCC20628_00023, IMCC20628_00984, IMCC20628_01516, IMCC20628_02463, IMCC20628_03172, IMCC20628_03668, IMCC20628_04135; enoyl-[acyl-carrier protein] reductase I: IMCC20628_02801, IMCC20628_03892; [acyl-carrier-protein] S-malonyltransferase: IMCC20628_02464.
  4-Hydroxybenzoyl-CoA <=> 4-Hydroxybenzoate. 4-Hydroxybenzoyl-CoA + H2O <=> 4-Hydroxybenzoate + CoA (R01301, EC 3.1.2.23). Catalysed by 4-hydroxybenzoyl-CoA thioesterase: IMCC20628_01410.
  L-Aspartate <=> Oxaloacetate. L-Aspartate + 2-Oxoglutarate <=> Oxaloacetate + L-Glutamate (R00355, EC 2.6.1.1). Catalysed by aspartate aminotransferase: IMCC20628_00735.
  Oxaloacetate <=> Phosphoenolpyruvate. ATP + Oxaloacetate <=> ADP + Phosphoenolpyruvate + CO2 (R00341, EC 4.1.1.49). Catalysed by phosphoenolpyruvate carboxykinase (ATP): IMCC20628_04200.
  Pyruvate <=> Phosphoenolpyruvate. ATP + Pyruvate + H2O <=> AMP + Phosphoenolpyruvate + Orthophosphate (R00199, EC 2.7.9.2). Catalysed by pyruvate, water dikinase: IMCC20628_01467.
  Pyruvate <=> Phosphoenolpyruvate. ATP + Pyruvate <=> ADP + Phosphoenolpyruvate (R00200, EC 2.7.1.40). Catalysed by pyruvate kinase: IMCC20628_00386, IMCC20628_00617.
  Pyruvate <=> Acetyl-CoA. Pyruvate + CoA + NAD+ <=> Acetyl-CoA + CO2 + NADH + H+ (R00209, EC 1.2.1.104). Catalysed by pyruvate dehydrogenase E1 component subunit alpha: IMCC20628_02091; pyruvate dehydrogenase E1 component subunit beta: IMCC20628_02090; dihydrolipoyl dehydrogenase: IMCC20628_00988, IMCC20628_02085, IMCC20628_04406; pyruvate dehydrogenase E2 component (dihydrolipoyllysine-residue acetyltransferase): IMCC20628_02089.
  Sinapyl alcohol <=> Syringyl lignin (R03919, EC 1.11.1.21). Catalysed by catalase-peroxidase: IMCC20628_00208.
  3,4-Dihydroxy-L-phenylalanine <=> Dopamine. 3,4-Dihydroxy-L-phenylalanine <=> Dopamine + CO2 (R02080, EC 4.1.1.28). Catalysed by aromatic-L-amino-acid/L-tryptophan decarboxylase: IMCC20628_02652.
  Dopamine <=> 3,4-Dihydroxyphenylacetaldehyde. Dopamine + H2O + Oxygen <=> 3,4-Dihydroxyphenylacetaldehyde + Ammonia + Hydrogen peroxide (R04300, EC 1.4.3.4). Catalysed by monoamine oxidase: IMCC20628_03872.
  (S)-4-Hydroxymandelate <=> 4-Hydroxyphenylglyoxylate. (S)-4-Hydroxymandelate + Oxygen <=> 4-Hydroxyphenylglyoxylate + Hydrogen peroxide (R06633, EC 1.1.3.46). Catalysed by 4-hydroxymandelate oxidase: IMCC20628_00688.
  L-Tyrosine <=> 3-(4-Hydroxyphenyl)pyruvate. L-Tyrosine + 2-Oxoglutarate <=> 3-(4-Hydroxyphenyl)pyruvate + L-Glutamate (R00734, EC 2.6.1.1, 2.6.1.9). Catalysed by aspartate aminotransferase: IMCC20628_00735; histidinol-phosphate aminotransferase: IMCC20628_01091, IMCC20628_04557.
  L-Tyrosine <=> Tyramine. L-Tyrosine <=> Tyramine + CO2 (R00736, EC 4.1.1.28). Catalysed by aromatic-L-amino-acid/L-tryptophan decarboxylase: IMCC20628_02652.
  Coniferyl alcohol <=> Guaiacyl lignin (R02596, EC 1.11.1.21). Catalysed by catalase-peroxidase: IMCC20628_00208.
  4-Coumaryl alcohol <=> p-Hydroxyphenyl lignin (R04007, EC 1.11.1.21). Catalysed by catalase-peroxidase: IMCC20628_00208.
  Dimethylallyl diphosphate <=> tRNA containing 6-isopentenyladenosine. Dimethylallyl diphosphate + tRNA adenine <=> Diphosphate + tRNA containing 6-isopentenyladenosine (R01122, EC 2.5.1.75). Catalysed by tRNA dimethylallyltransferase: IMCC20628_02599.
  Dimethylallyl diphosphate <=> 1-Hydroxy-2-methyl-2-butenyl 4-diphosphate. Dimethylallyl diphosphate + 2 Oxidized ferredoxin + H2O <=> 1-Hydroxy-2-methyl-2-butenyl 4-diphosphate + 2 Reduced ferredoxin + 2 H+ (R08210, EC 1.17.7.4). Catalysed by 4-hydroxy-3-methylbut-2-en-1-yl diphosphate reductase: IMCC20628_02783.
  Menaquinone <=> Menaquinol. Menaquinone + H+ + NADH <=> Menaquinol + NAD+ (R02964, EC 1.6.5.2). Catalysed by NAD(P)H dehydrogenase (quinone): IMCC20628_01707.
  Phenazine-1-carboxylate <=> 1-Hydroxyphenazine. Phenazine-1-carboxylate + NADH + Oxygen + H+ <=> 1-Hydroxyphenazine + NAD+ + CO2 + H2O (R11578, EC 1.14.13.218). Catalysed by 5-methylphenazine-1-carboxylate 1-monooxygenase: IMCC20628_02267.
  Phylloquinol <=> Phylloquinone. Phylloquinone + NADH + H+ <=> Phylloquinol + NAD+ (R03816, EC 1.6.5.2). Catalysed by NAD(P)H dehydrogenase (quinone): IMCC20628_01707.
  Diacetyl <=> (S)-Acetoin. Diacetyl + NADH + H+ <=> (S)-Acetoin + NAD+ (R09078, EC 1.1.1.304). Catalysed by meso-butanediol dehydrogenase / (S,S)-butanediol dehydrogenase / diacetyl reductase: IMCC20628_03152, IMCC20628_03155.
  2-Oxoglutarate <=> Succinyl-CoA. 2-Oxoglutarate + CoA + NAD+ <=> Succinyl-CoA + CO2 + NADH + H+ (R08549, EC 1.2.1.105). Catalysed by 2-oxoglutarate dehydrogenase E1 component: IMCC20628_04402; dihydrolipoyl dehydrogenase: IMCC20628_00988, IMCC20628_02085, IMCC20628_04406; 2-oxoglutarate dehydrogenase E2 component (dihydrolipoamide succinyltransferase): IMCC20628_04403.
  L-Glutamate <=> 2-Oxoglutarate. 2 L-Glutamate + NADP+ <=> L-Glutamine + 2-Oxoglutarate + NADPH + H+ (R00114, EC 1.4.1.13). Catalysed by glutamate synthase (NADPH) large chain: IMCC20628_00365; glutamate synthase (NADPH) small chain: IMCC20628_00367.
  L-Glutamate <=> L-Glutamyl 5-phosphate. ATP + L-Glutamate <=> ADP + L-Glutamyl 5-phosphate (R00239, EC 2.7.2.11). Catalysed by glutamate 5-kinase: IMCC20628_02911, IMCC20628_04440.
  L-Glutamate <=> N-Acetyl-L-glutamate. Acetyl-CoA + L-Glutamate <=> CoA + N-Acetyl-L-glutamate (R00259, EC 2.3.1.1). Catalysed by glutamate N-acetyltransferase / amino-acid N-acetyltransferase: IMCC20628_04597.
  N-Acetyl-L-glutamate <=> N-Acetyl-L-glutamate 5-phosphate. ATP + N-Acetyl-L-glutamate <=> ADP + N-Acetyl-L-glutamate 5-phosphate (R02649, EC 2.7.2.8). Catalysed by acetylglutamate kinase: IMCC20628_03757.
  Uroporphyrinogen I <=> Coproporphyrinogen I. Uroporphyrinogen I <=> Coproporphyrinogen I + 4 CO2 (R04972, EC 4.1.1.37). Catalysed by uroporphyrinogen decarboxylase: IMCC20628_04228.
  Heme <=> Heme O. Heme + H2O + trans,trans-Farnesyl diphosphate <=> Heme O + Diphosphate (R07411, EC 2.5.1.141). Catalysed by heme o synthase: IMCC20628_02790.
  Heme O <=> Heme A. Heme O + H2O + 2 Acceptor <=> Heme A + 2 Reduced acceptor (R07412, EC 1.17.99.9). Catalysed by heme a synthase: IMCC20628_02348.
  Heme <=> Biliverdin-IX-delta. Heme + 3 Reduced acceptor + 3 Oxygen <=> Biliverdin-IX-delta + CO + Fe2+ + 3 Acceptor + 3 H2O (R11816, EC 1.14.99.58). Catalysed by heme oxygenase (biliverdin-IX-beta and delta-forming): IMCC20628_00596.
  3-Phospho-D-glycerate <=> 3-Phospho-D-glyceroyl phosphate. ATP + 3-Phospho-D-glycerate <=> ADP + 3-Phospho-D-glyceroyl phosphate (R01512, EC 2.7.2.3). Catalysed by phosphoglycerate kinase: IMCC20628_00414.
  3-Phospho-D-glycerate <=> 3-Phosphonooxypyruvate. 3-Phospho-D-glycerate + NAD+ <=> 3-Phosphonooxypyruvate + NADH + H+ (R01513, EC 1.1.1.95). Catalysed by D-3-phosphoglycerate dehydrogenase / 2-oxoglutarate reductase: IMCC20628_00456, IMCC20628_02175, IMCC20628_03193.
  L-Serine <=> Pyruvate. L-Serine <=> Pyruvate + Ammonia (R00220, EC 4.3.1.17, 4.3.1.19). Catalysed by L-serine dehydratase: IMCC20628_02157; threonine dehydratase: IMCC20628_00627, IMCC20628_01726, IMCC20628_03274.
  L-Serine <=> O-Phospho-L-serine. O-Phospho-L-serine + H2O <=> L-Serine + Orthophosphate (R00582, EC 3.1.3.3). Catalysed by phosphoserine phosphatase: IMCC20628_02600.
  O-Phospho-L-serine <=> 3-Phosphonooxypyruvate. O-Phospho-L-serine + 2-Oxoglutarate <=> 3-Phosphonooxypyruvate + L-Glutamate (R04173, EC 2.6.1.52). Catalysed by phosphoserine aminotransferase: IMCC20628_00455.
  L-Cystathionine <=> L-Homocysteine. L-Cystathionine + H2O <=> L-Homocysteine + Ammonia + Pyruvate (R01286, EC 4.4.1.13). Catalysed by cysteine-S-conjugate beta-lyase: IMCC20628_01856.
  L-Homocysteine <=> L-Methionine. 5-Methyltetrahydrofolate + L-Homocysteine <=> Tetrahydrofolate + L-Methionine (R00946, EC 2.1.1.13). Catalysed by 5-methyltetrahydrofolate--homocysteine methyltransferase: IMCC20628_01022, IMCC20628_01038.
  2-(2'-Methylthio)ethylmalic acid <=> 3-(2'-Methylthio)ethylmalic acid (R08620, EC 4.2.1.170). Catalysed by 3-isopropylmalate/(R)-2-methylmalate dehydratase large subunit: IMCC20628_04379.
  2-Oxo-5-methylthiopentanoic acid <=> Homomethionine. 2-Oxo-5-methylthiopentanoic acid + L-Amino acid <=> Homomethionine + 2-Oxo acid (R08622, EC 2.6.1.-). Catalysed by branched-chain amino acid aminotransferase: IMCC20628_00717, IMCC20628_03681.
  D-Glycerate <=> 2-Phospho-D-glycerate. D-Glycerate + ATP <=> 2-Phospho-D-glycerate + ADP (R08572, EC 2.7.1.165). Catalysed by glycerate 2-kinase: IMCC20628_03285.
  2-Phospho-D-glycerate <=> Phosphoenolpyruvate. 2-Phospho-D-glycerate <=> Phosphoenolpyruvate + H2O (R00658, EC 4.2.1.11). Catalysed by enolase 1/2/3: IMCC20628_02093.
  2-Phospho-D-glycerate <=> 3-Phospho-D-glycerate (R01518, EC 5.4.2.11). Catalysed by 2,3-bisphosphoglycerate-dependent phosphoglycerate mutase: IMCC20628_03935.
  Ammonia <=> Carbamoyl phosphate. ATP + Ammonia + HCO3- <=> ADP + Carbamoyl phosphate + H2O (R00150, EC 2.7.2.2). Catalysed by carbamate kinase: IMCC20628_00036.
  Ammonia <=> L-Glutamine. L-Glutamine + H2O <=> L-Glutamate + Ammonia (R00256, EC 3.5.1.2, 6.3.5.5). Catalysed by glutaminase: IMCC20628_01590; carbamoyl-phosphate synthase large subunit: IMCC20628_00757; carbamoyl-phosphate synthase small subunit: IMCC20628_00771; phosphoribosylformylglycinamidine synthase subunit PurQ / glutaminase: IMCC20628_01606.
  L-Proline <=> (S)-1-Pyrroline-5-carboxylate. L-Proline + NAD+ <=> (S)-1-Pyrroline-5-carboxylate + NADH + H+ (R01248, EC 1.5.1.2). Catalysed by pyrroline-5-carboxylate reductase: IMCC20628_00706, IMCC20628_01109, IMCC20628_02912.
  L-Proline <=> (S)-1-Pyrroline-5-carboxylate. L-Proline + NADP+ <=> (S)-1-Pyrroline-5-carboxylate + NADPH + H+ (R01251, EC 1.5.1.2). Catalysed by pyrroline-5-carboxylate reductase: IMCC20628_00706, IMCC20628_01109, IMCC20628_02912.
  L-Proline <=> (S)-1-Pyrroline-5-carboxylate. L-Proline + Quinone <=> (S)-1-Pyrroline-5-carboxylate + Hydroquinone (R01253, EC 1.5.5.2). Catalysed by RHH-type transcriptional regulator, proline utilization regulon repressor / proline dehydrogenase / delta 1-pyrroline-5-carboxylate dehydrogenase: IMCC20628_00611.
  ATP + Glycerol <=> ADP + sn-Glycerol 3-phosphate (R00847, EC 2.7.1.30). Catalysed by glycerol kinase: IMCC20628_01094, IMCC20628_01829, IMCC20628_02266.
  ATP + Glycerone <=> ADP + Glycerone phosphate (R01011, EC 2.7.1.29). Catalysed by glycerone kinase: IMCC20628_00808.
  Links D-Glyceraldehyde and D-Glycerate. D-Glyceraldehyde + NAD+ + H2O <=> D-Glycerate + NADH + H+ (R01752, EC 1.2.1.3). Catalysed by aldehyde dehydrogenase (NAD+): IMCC20628_00542, IMCC20628_01534, IMCC20628_04057, IMCC20628_04098, IMCC20628_04136, IMCC20628_04745.
  CDP-diacylglycerol <=> Phosphatidylserine. CDP-diacylglycerol + L-Serine <=> CMP + Phosphatidylserine (R01800, EC 2.7.8.8). Catalysed by CDP-diacylglycerol---serine O-phosphatidyltransferase: IMCC20628_01200.
  Phosphatidylserine <=> Phosphatidylethanolamine. Phosphatidylserine <=> Phosphatidylethanolamine + CO2 (R02055, EC 4.1.1.65). Catalysed by phosphatidylserine decarboxylase: IMCC20628_01199.
  Phosphatidate <=> CDP-diacylglycerol. CTP + Phosphatidate <=> Diphosphate + CDP-diacylglycerol (R01799, EC 2.7.7.41). Catalysed by phosphatidate cytidylyltransferase: IMCC20628_02129.
  CDP-diacylglycerol <=> Phosphatidylcholine. CDP-diacylglycerol + Choline <=> CMP + Phosphatidylcholine (R05794, EC 2.7.8.24). Catalysed by phosphatidylcholine synthase: IMCC20628_02062.
  Phosphatidate <=> 1-Acyl-sn-glycerol 3-phosphate. Phosphatidate + CoA <=> 1-Acyl-sn-glycerol 3-phosphate + Acyl-CoA (R02241, EC 2.3.1.51). Catalysed by 1-acyl-sn-glycerol-3-phosphate acyltransferase: IMCC20628_04561.
  1,2-Diacyl-sn-glycerol <=> Phosphatidate. ATP + 1,2-Diacyl-sn-glycerol <=> ADP + Phosphatidate (R02240, EC 2.7.1.107). Catalysed by diacylglycerol kinase (ATP): IMCC20628_02423.
  Phosphatidylethanolamine <=> Phosphatidyl-N-methylethanolamine. S-Adenosyl-L-methionine + Phosphatidylethanolamine <=> S-Adenosyl-L-homocysteine + Phosphatidyl-N-methylethanolamine (R02056, EC 2.1.1.17). Catalysed by phosphatidylethanolamine/phosphatidyl-N-methylethanolamine N-methyltransferase: IMCC20628_04153.
  Phosphatidyl-N-methylethanolamine <=> Phosphatidyl-N-dimethylethanolamine. S-Adenosyl-L-methionine + Phosphatidyl-N-methylethanolamine <=> S-Adenosyl-L-homocysteine + Phosphatidyl-N-dimethylethanolamine (R03424, EC 2.1.1.71). Catalysed by phosphatidylethanolamine/phosphatidyl-N-methylethanolamine N-methyltransferase: IMCC20628_04153.
  Phosphatidyl-N-dimethylethanolamine <=> Phosphatidylcholine. S-Adenosyl-L-methionine + Phosphatidyl-N-dimethylethanolamine <=> S-Adenosyl-L-homocysteine + Phosphatidylcholine (R01320, EC 2.1.1.71). Catalysed by phosphatidylethanolamine/phosphatidyl-N-methylethanolamine N-methyltransferase: IMCC20628_04153.
  ADP <=> ATP. ATP + NDP <=> ADP + Nucleoside triphosphate (R00331, EC 2.7.4.6). Catalysed by nucleoside-diphosphate kinase: IMCC20628_02439.
  L-Glutamate 5-semialdehyde <=> L-Glutamyl 5-phosphate. L-Glutamate 5-semialdehyde + Orthophosphate + NADP+ <=> L-Glutamyl 5-phosphate + NADPH + H+ (R03313, EC 1.2.1.41). Catalysed by glutamate-5-semialdehyde dehydrogenase: IMCC20628_02913, IMCC20628_04439.
